AGORA2 Acinetobacter baumannii AB TG2030: Thiamine metabolism
Organism: Acinetobacter baumannii AB TG2030
13 reactions and 14 genes.

1. 4-amino-5-hydroxymethyl-2-methylpyrimidine synthetase (AHMMPS)
   5-amino-1-(5-phospho-D-ribosyl)imidazole + Water → 4-Amino-5-hydroxymethyl-2-methylpyrimidine + glycolaldehyde + 0.5 O2 + hydrogenphosphate  (cytosol)
   Genes: B776_RS0105810

2. hydroxymethylpyrimidine kinase (ATP) (HMPK1), EC 2.7.1.49
   4-Amino-5-hydroxymethyl-2-methylpyrimidine + ATP → 4-Amino-2-methyl-5-phosphomethylpyrimidine + ADP + proton  (cytosol)
   Genes: B776_RS0109565

3. phosphomethylpyrimidine kinase (PMPK), EC 2.7.4.7
   4-Amino-2-methyl-5-phosphomethylpyrimidine + ATP → 2-Methyl-4-amino-5-hydroxymethylpyrimidine diphosphate + ADP  (cytosol)
   Genes: 1221279.3.1815_18.peg

4. thiamine-phosphate diphosphorylase (TMPPP), EC 2.5.1.3
   2-Methyl-4-amino-5-hydroxymethylpyrimidine diphosphate + 4-Methyl-5-(2-phosphoethyl)-thiazole + proton → Diphosphate + Thiamin monophosphate  (cytosol)
   Genes: B776_RS0108975

5. thiamine-phosphate kinase (TMPK), EC 2.7.4.16
   ATP + Thiamin monophosphate → ADP + Thiamine diphosphate  (cytosol)
   Genes: B776_RS0103430

6. Thiamine-phosphate diphosphorylase (TMPPP_1)
   2-Methyl-4-amino-5-hydroxymethylpyrimidine diphosphate + 4-Methyl-5-[2-(phosphonooxy)ethyl]-1,3-thiazole-2-carboxylate + 2 proton ⇌ Carbon dioxide + Diphosphate + Thiamin monophosphate  (cytosol)
   Genes: 1221279.3.1703_5.peg

7. 4-amino-2-methyl-5-phosphomethylpyrimidine synthetase (AMPMS2)
   5-amino-1-(5-phospho-D-ribosyl)imidazole + Water + Nicotinamide adenine dinucleotide → 4-Amino-2-methyl-5-phosphomethylpyrimidine + 2 Formate + 3 proton + Nicotinamide adenine dinucleotide - reduced  (cytosol)

8. 4-amino-2-methyl-5-phosphomethylpyrimidine synthetase (AMPMS3)
   5-amino-1-(5-phospho-D-ribosyl)imidazole + S-Adenosyl-L-methionine → 4-Amino-2-methyl-5-phosphomethylpyrimidine + carbon monoxide + 5-Deoxyadenosine + Formate + 2 proton + L-methionine  (cytosol)
   Genes: 1221279.3.1097_16.peg

9. Glycine oxidase (GLYO), EC 1.4.3.19
   Glycine + O2 → Hydrogen peroxide + Iminoglycine  (cytosol)
   Genes: 1221279.3.2731.peg

10. Thiazole synthase (DXYTST)
   1-deoxy-D-xylulose 5-phosphate + Iminoglycine + Thiocarboxy-[ThiS protein] ⇌ 2-[(2R,5Z)-2-Carboxy-4-methylthiazol-5(2H)-ylidene]ethyl phosphate + 2 Water + proton + [ThiS protein]  (cytosol)
   Genes: 1221279.3.3174.peg

11. Glycine oxidase (GLYO1), EC 1.4.3.19, 1.4.3.3
   Glycine + Water + O2 → glyoxylate + Hydrogen peroxide + Ammonium  (cytosol)
   Genes: B776_RS0114265

12. hydroxyethylthiazole kinase (HETZK), EC 2.7.1.50
   4-Methyl-5-(2-hydroxyethyl)-thiazole + ATP → 4-Methyl-5-(2-phosphoethyl)-thiazole + ADP + proton  (cytosol)
   Genes: B776_RS0100205

13. thiazole phosphate synthesis (THZPSN)
   ATP + L-cysteine + 1-deoxy-D-xylulose 5-phosphate + L-tyrosine → 4-Hydroxy-benzyl alcohol + 4-Methyl-5-(2-phosphoethyl)-thiazole + L-alanine + AMP + Carbon dioxide + Water + proton + Diphosphate  (cytosol)
   Genes: unknown genes and B776_RS0105075 and B776_RS0116635 and B776_RS0116640

Genes: B776_RS0105810, 1221279.3.1097_16.peg, 1221279.3.3174.peg, 1221279.3.2731.peg, B776_RS0114265, B776_RS0100205, B776_RS0109565, 1221279.3.1815_18.peg, B776_RS0105075, B776_RS0116635, B776_RS0116640, B776_RS0103430, B776_RS0108975, 1221279.3.1703_5.peg